One subsystem of created_PA14_for_model_polisher (Linelili/Creation_Pipeline), a genome-scale metabolic model of Pseudomonas aeruginosa UCBPP-PA14: 3 reactions and 5 genes.

- UDP-glucose <-> UDP-galactose in the cytosol. UDPglucose 4-epimerase (EC 5.1.3.2), encoded by PA14_23470 or PA14_23450 or PA14_11260. *JAB 12/07/14 - not sure about this annotation, may have too many genes in PAO1, but leaving them with their PA14 best hits for now (fewer hits in PA14, PA14_11260 is best match hit to galE), need to remove wbp genes possibly from PAO1 model
- UDP-glucose + D-Galactose 1-phosphate <-> UDP-galactose + Glucose-1-phosphate in the cytosol. UDPglucose--hexose-1-phosphate uridylyltransferase (EC 2.7.7.12), encoded by PA14_38350.
- ATP + D-Tagatose 6-phosphate <-> ADP + D-Tagatose 1,6-biphosphate in the cytosol. Phosphofructokinase (EC 2.7.1.11, 2.7.1.144, 2.7.1.145, 2.7.1.56), encoded by PA14_18260.

Genes: PA14_23470, PA14_23450, PA14_11260, PA14_38350, PA14_18260

Subsystem: Galactose metabolism